Cardiolipin Biosynthesis CL(16:1(9Z)/16:1(9Z)/22:5(7Z,10Z,13Z,16Z,19Z)/18:1(11Z)) (SMP0027586, PW028463)

Organism: Homo sapiens
Category: Metabolic

Description
Cardiolipin (CL) is an important component of the inner mitochondrial membrane where it constitutes about 20% of the total lipid composition. It is essential for the optimal function of numerous enzymes that are involved in mitochondrial energy metabolism. (Wikipedia) Cardiolipin biosynthesis occurs mainly in the mitochondria, but there also exists an alternative synthesis route for CDP-diacylglycerol that takes place in the endoplasmic reticulum. This second route may supplement this pathway. All membrane-localized enzymes are coloured dark green in the image. First, dihydroxyacetone phosphate (or glycerone phosphate) from glycolysis is used by the cytosolic enzyme glycerol-3-phosphate dehydrogenase [NAD(+)] to synthesize sn-glycerol 3-phosphate. Second, the mitochondrial outer membrane enzyme glycerol-3-phosphate acyltransferase esterifies an acyl-group to the sn-1 position of sn-glycerol 3-phosphate to form 1-acyl-sn-glycerol 3-phosphate (lysophosphatidic acid or LPA). Third, the enzyme 1-acyl-sn-glycerol-3-phosphate acyltransferase converts LPA into phosphatidic acid (PA or 1,2-diacyl-sn-glycerol 3-phosphate) by esterifying an acyl-group to the sn-2 position of the glycerol backbone. PA is then transferred to the inner mitochondrial membrane to continue cardiolipin synthesis. Fourth, magnesium-dependent phosphatidate cytidylyltransferase catalyzes the conversion of PA into CDP-diacylglycerol. Fifth, CDP-diacylglycerol--glycerol-3-phosphate 3-phosphatidyltransferase synthesizes phosphatidylglycerophosphate (PGP). Sixth, phosphatidylglycerophosphatase and protein-tyrosine phosphatase dephosphorylates PGP to form phosphatidylglycerol (PG). Last, cardiolipin synthase catalyzes the synthesis of cardiolipin by transferring a phosphatidyl group from a second CDP-diacylglycerol to PG. It requires a divalent metal cation cofactor.

Steps
1. NADH + Dihydroxyacetone phosphate + Hydrogen Ion => NAD + Glycerol 3-phosphate; catalyst: Glycerol-3-phosphate dehydrogenase [NAD(+)], cytoplasmic (GPD1)
2. Palmitoleyl-CoA + Glycerol 3-phosphate => Coenzyme A + LPA(16:1(9Z)/0:0); catalyst: Glycerol-3-phosphate acyltransferase 1, mitochondrial (GPAM)
3. LPA(16:1(9Z)/0:0) + Palmitoleyl-CoA => Coenzyme A + PA(16:1(9Z)/16:1(9Z)); catalyst: 1-acyl-sn-glycerol-3-phosphate acyltransferase epsilon (AGPAT5)
4. Cytidine triphosphate + PA(16:1(9Z)/16:1(9Z)) => CDP-DG(16:1(9Z)/16:1(9Z)) + Pyrophosphate; catalyst: Phosphatidate cytidylyltransferase 2 (CDS2); EC 2.7.7.41
5. CDP-DG(16:1(9Z)/16:1(9Z)) + Glycerol 3-phosphate => Cytidine monophosphate + PGP(16:1(9Z)/16:1(9Z)); catalyst: CDP-diacylglycerol--glycerol-3-phosphate 3-phosphatidyltransferase, mitochondrial (PGS1); EC 2.7.8.5
6. PGP(16:1(9Z)/16:1(9Z)) + Water => PG(16:1(9Z)/16:1(9Z)) + Phosphate; catalyst: Phosphatidylglycerophosphatase and protein-tyrosine phosphatase 1 (PTPMT1)
7. CDP-DG(22:5(7Z,10Z,13Z,16Z,19Z)/18:1(11Z)) + PG(16:1(9Z)/16:1(9Z)) => Cytidine monophosphate + CL(16:1(9Z)/16:1(9Z)/22:5(7Z,10Z,13Z,16Z,19Z)/18:1(11Z)); catalyst: Cardiolipin synthase (CRLS1)

Linked pathways
Glycolysis via Dihydroxyacetone phosphate

Proteins
Phosphatidate cytidylyltransferase 2 (CDS2, O95674); Cardiolipin synthase (CRLS1, Q9UJA2); CDP-diacylglycerol--glycerol-3-phosphate 3-phosphatidyltransferase, mitochondrial (PGS1, Q32NB8); Glycerol-3-phosphate acyltransferase 1, mitochondrial (GPAM, Q9HCL2); Glycerol-3-phosphate dehydrogenase [NAD(+)], cytoplasmic (GPD1, P21695); Phosphatidylglycerophosphatase and protein-tyrosine phosphatase 1 (PTPMT1, Q8WUK0); 1-acyl-sn-glycerol-3-phosphate acyltransferase epsilon (AGPAT5, Q9NUQ2)

Metabolites
CDP-DG(16:1(9Z)/16:1(9Z)); CDP-DG(22:5(7Z,10Z,13Z,16Z,19Z)/18:1(11Z)); CL(16:1(9Z)/16:1(9Z)/22:5(7Z,10Z,13Z,16Z,19Z)/18:1(11Z)); Coenzyme A; Cytidine monophosphate; Cytidine triphosphate; Dihydroxyacetone phosphate; Glycerol 3-phosphate; Hydrogen Ion; LPA(16:1(9Z)/0:0); NAD; NADH; PA(16:1(9Z)/16:1(9Z)); PG(16:1(9Z)/16:1(9Z)); PGP(16:1(9Z)/16:1(9Z)); Palmitoleyl-CoA; Phosphate; Pyrophosphate; Water

References
PMID 16678169, PMID 21173190, PMID 22409430, PMID 18238778, PMID 16460752, PMID 24549054, PMID 7772607, PMID 14702039, PMID 17974005